Lactobacillus brevis strain A (Tjmoutinho/Lactobacillus): Anthocyanin biosynthesis
Organism: Levilactobacillus brevis
6 reactions and 1 gene.
The model file names no subsystems; reactions are grouped by the subsystem or pathway that their identifiers have in BiGG, VMH, KEGG or MetaCyc, so a group may be only a fragment of its pathway.

- 4-Coumaroyl-CoA + Pelargonin <-> CoA + Pelargonidin 3-O-beta-D-glucoside 5-O-(6-coumaroyl-beta-D-glucoside) in the cytosol. hydroxycinnamoyl-CoA:anthocyanidin 3,5-diglucoside 5-O-glucoside-6'''-O-hydroxycinnamoyltransferase (EC 2.3.1.153), encoded by 1580_._130_._peg_._1155.
- Caffeoyl-CoA + Cyanin <-> CoA + Cyanidin 3-glucoside 5-caffeoylglucoside in the cytosol. hydroxycinnamoyl-CoA:anthocyanidin 3,5-diglucoside 5-O-glucoside-6'''-O-hydroxycinnamoyltransferase (EC 2.3.1.153), encoded by 1580_._130_._peg_._1155.
- Caffeoyl-CoA + Delphin <-> CoA + Delphinidin 3-glucoside 5-caffoyl-glucoside in the cytosol. hydroxycinnamoyl-CoA:anthocyanidin 3,5-diglucoside 5-O-glucoside-6'''-O-hydroxycinnamoyltransferase (EC 2.3.1.153), encoded by 1580_._130_._peg_._1155.
- 4-Coumaroyl-CoA + Delphin <-> CoA + Delphinidin 3-O-beta-D-glucoside 5-O-(6-coumaroyl-beta-D-glucoside) in the cytosol. hydroxycinnamoyl-CoA:anthocyanidin 3,5-diglucoside 5-O-glucoside-6'''-O-hydroxycinnamoyltransferase (EC 2.3.1.153), encoded by 1580_._130_._peg_._1155.
- Caffeoyl-CoA + Pelargonin <-> CoA + Pelargonidin 3-glucoside 5-caffeoylglucoside in the cytosol. hydroxycinnamoyl-CoA:anthocyanidin 3,5-diglucoside 5-O-glucoside-6'''-O-hydroxycinnamoyltransferase (EC 2.3.1.153), encoded by 1580_._130_._peg_._1155.
- 4-Coumaroyl-CoA + Cyanin <-> CoA + Cyanidin 3-O-beta-D-glucoside 5-O-(6-coumaroyl-beta-D-glucoside) in the cytosol. hydroxycinnamoyl-CoA:anthocyanidin 3,5-diglucoside 5-O-glucoside-6'''-O-hydroxycinnamoyltransferase (EC 2.3.1.153), encoded by 1580_._130_._peg_._1155.